# De Novo Triacylglycerol Biosynthesis TG(a-25:0/i-20:0/i-20:0) (SMP0103622, PW104662)

Organism: Mus musculus
Category: Metabolic

## Summary
A triglyceride (TG, triacylglycerol, TAG, or triacylglyceride) is an ester derived from glycerol and three fatty acids. Triglycerides are the main constituents of body fat in humans and other animals, as well as vegetable fat. They are also present in the blood to enable the bidirectional transference of adipose fat and blood glucose from the liver, and are a major component of human skin oils (Wikipedia). De novo biosynthesis of triglycerides is also known as the phosphatidic acid pathway, and it is mainly associated with the liver and adipose tissue. All membrane-localized enzymes are coloured dark green in the image. First, dihydroxyacetone phosphate (or glycerone phosphate) from glycolysis is used by the cytosolic enzyme glycerol-3-phosphate dehydrogenase [NAD(+)] to synthesize sn-glycerol 3-phosphate. Second, the mitochondrial outer membrane enzyme glycerol-3-phosphate acyltransferase esterifies an acyl-group to the sn-1 position of sn-glycerol 3-phosphate to form 1-acyl-sn-glycerol 3-phosphate (lysophosphatidic acid or LPA). The next three steps are localized to the endoplasmic reticulum membrane. The enzyme 1-acyl-sn-glycerol-3-phosphate acyltransferase converts LPA into phosphatidic acid (1,2-diacyl-sn-glycerol 3-phosphate) by esterifying an acyl-group to the sn-2 position of the glycerol backbone. Next, magnesium-dependent phosphatidate phosphatase catalyzes the conversion of phosphatidic acid into diacylglycerol. Last, the enzyme diacylglycerol O-acyltransferase synthesizes triacylglycerol from diacylglycerol and a fatty acyl-CoA.

## Proteins
Diacylglycerol O-acyltransferase 1 (Dgat1, Q9Z2A7); Glycerol-3-phosphate acyltransferase 1, mitochondrial (Gpam, Q61586); Phosphatidate phosphatase LPIN1 (Lpin1, Q91ZP3); 1-acyl-sn-glycerol-3-phosphate acyltransferase beta (Agpat2, Q8K3K7); Glycerol-3-phosphate dehydrogenase [NAD(+)], cytoplasmic (Gpd1, P13707)

## Metabolites
Anteisopentacosanoyl-CoA; Coenzyme A; DG(a-25:0/i-20:0/0:0); Dihydroxyacetone phosphate; Glycerol 3-phosphate; Hydrogen Ion; Isoeicosanoyl-CoA; LPA(a-25:0/0:0); NAD; NADH; PA(a-25:0/i-20:0); Phosphate; TG(a-25:0/i-20:0/i-20:0); Water

## Steps
1. NADH + Dihydroxyacetone phosphate + Hydrogen Ion => NAD + Glycerol 3-phosphate; catalyst: Glycerol-3-phosphate dehydrogenase [NAD(+)], cytoplasmic (Gpd1)
2. Anteisopentacosanoyl-CoA + Glycerol 3-phosphate => Coenzyme A + LPA(a-25:0/0:0); catalyst: Glycerol-3-phosphate acyltransferase 1, mitochondrial (Gpam)
3. Transport: LPA(a-25:0/0:0) [Mitochondrial Outer Membrane] => LPA(a-25:0/0:0) [Endoplasmic Reticulum Membrane]
4. LPA(a-25:0/0:0) + Isoeicosanoyl-CoA => Coenzyme A + PA(a-25:0/i-20:0); catalyst: 1-acyl-sn-glycerol-3-phosphate acyltransferase beta (Agpat2)
5. PA(a-25:0/i-20:0) + Water => DG(a-25:0/i-20:0/0:0) + Phosphate; catalyst: Phosphatidate phosphatase LPIN1 (Lpin1)
6. DG(a-25:0/i-20:0/0:0) + Isoeicosanoyl-CoA => Coenzyme A + TG(a-25:0/i-20:0/i-20:0); catalyst: Diacylglycerol O-acyltransferase 1 (Dgat1)

## Linked pathways
Glycolysis via Dihydroxyacetone phosphate